One subsystem of 1778.48 (emmamglass/ProbioticsAndWomensHealth), a genome-scale metabolic model of Mycobacterium gordonae: 30 reactions and 10 genes.
The model file names no subsystems; reactions are grouped by the subsystem or pathway that their identifiers have in BiGG, VMH, KEGG or MetaCyc, so a group may be only a fragment of its pathway.
Identifiers like sma:SAVERM_945 are KEGG genes, often of other species, which seem to stand in for this genome's matching genes.

1. R06458
   5 NADPH + 11 H+ + Malonyl-CoA + 5 L-methylmalonyl-CoA → 10-Deoxymethynolide + 2 H2O + 5 NADP + 6 CoA + 6 CO2  (cytosol)
   Genes: ag:AAC69330

2. R06459
   5 NADPH + 12 H+ + Malonyl-CoA + 6 L-methylmalonyl-CoA → Narbonolide + 2 H2O + 5 NADP + 7 CoA + 7 CO2  (cytosol)
   Genes: ag:AAC69330

3. R06453
   6 NADPH + 13 H+ + Malonyl-CoA + 6 L-methylmalonyl-CoA → 8,8a-Deoxyoleandolide + H2O + 6 NADP + 7 CoA + 7 CO2  (cytosol)
   Genes: ag:AAF82408

4. R06449
   5-O-beta-D-Mycaminosyltylactone + 3 NADPH + 3 O2 + 3 H+ → 5-O-beta-D-Mycaminosyltylonolide + 4 H2O + 3 NADP  (cytosol)
   Genes: ag:AAA21341

5. rxn04312, EC 2.4.1.317
   dTDP-6-deoxy-D-allose + 5-O-beta-D-Mycaminosyltylonolide ⇌ Demethyllactenocin + dTDP  (cytosol)
   Genes: ag:CAA06512

6. rxn04359, EC 2.4.1.-
   dTDP-L-oleandrose + Avermectin A1b aglycone ⇌ Avermectin A1b monosaccharide + dTDP  (cytosol)
   Genes: sma:SAVERM_945

7. rxn04360, EC 2.4.1.-
   dTDP-L-oleandrose + Avermectin A1b monosaccharide ⇌ Avermectin A1b + dTDP  (cytosol)
   Genes: sma:SAVERM_945

8. rxn04357, EC 2.4.1.-
   Avermectin B1b aglycone + dTDP-L-oleandrose ⇌ Avermectin B1b monosaccharide + dTDP  (cytosol)
   Genes: sma:SAVERM_945

9. rxn04351, EC 2.4.1.-
   Avermectin A1a aglycone + dTDP-L-oleandrose ⇌ Avermectin A1a monosaccharide + dTDP  (cytosol)
   Genes: sma:SAVERM_945

10. rxn04347, EC 2.4.1.-
   Avermectin A2a aglycone + dTDP-L-oleandrose ⇌ Avermectin A2a monosaccharide + dTDP  (cytosol)
   Genes: sma:SAVERM_945

11. rxn04350, EC 2.4.1.-
   Avermectin B1a monosaccharide + dTDP-L-oleandrose ⇌ Avermectin B1a + dTDP  (cytosol)
   Genes: sma:SAVERM_945

12. rxn04346, EC 2.4.1.-
   Avermectin B2a monosaccharide + dTDP-L-oleandrose ⇌ Avermectin B2a + dTDP  (cytosol)
   Genes: sma:SAVERM_945

13. rxn04352, EC 2.4.1.-
   dTDP-L-oleandrose + Avermectin A1a monosaccharide ⇌ Avermectin A1a + dTDP  (cytosol)
   Genes: sma:SAVERM_945

14. rxn04354, EC 2.4.1.-
   Avermectin B2b monosaccharide + dTDP-L-oleandrose ⇌ Avermectin B2b + dTDP  (cytosol)
   Genes: sma:SAVERM_945

15. rxn04356, EC 2.4.1.-
   Avermectin A2b monosaccharide + dTDP-L-oleandrose ⇌ Avermectin A2b + dTDP  (cytosol)
   Genes: sma:SAVERM_945

16. rxn04349, EC 2.4.1.-
   Avermectin B1a aglycone + dTDP-L-oleandrose ⇌ Avermectin B1a monosaccharide + dTDP  (cytosol)
   Genes: sma:SAVERM_945

17. rxn04345, EC 2.4.1.-
   Avermectin B2a aglycone + dTDP-L-oleandrose ⇌ Avermectin B2a monosaccharide + dTDP  (cytosol)
   Genes: sma:SAVERM_945

18. rxn04358, EC 2.4.1.-
   dTDP-L-oleandrose + Avermectin B1b monosaccharide ⇌ Avermectin B1b + dTDP  (cytosol)
   Genes: sma:SAVERM_945

19. rxn04355, EC 2.4.1.-
   Avermectin A2b aglycone + dTDP-L-oleandrose ⇌ Avermectin A2b monosaccharide + dTDP  (cytosol)
   Genes: sma:SAVERM_945

20. rxn04348, EC 2.4.1.-
   dTDP-L-oleandrose + Avermectin A2a monosaccharide ⇌ Avermectin A2a + dTDP  (cytosol)
   Genes: sma:SAVERM_945

21. rxn04353, EC 2.4.1.-
   Avermectin B2b aglycone + dTDP-L-oleandrose ⇌ Avermectin B2b monosaccharide + dTDP  (cytosol)
   Genes: sma:SAVERM_945

22. R06483
   Isobutyryl-CoA + 9 NADPH + 21 H+ + 7 Malonyl-CoA + 5 L-methylmalonyl-CoA ⇌ 6,8a-Seco-6,8a-deoxy-5-oxoavermectin ''1b'' aglycone + 6 H2O + 9 NADP + 13 CoA + 12 CO2  (cytosol)
   Genes: sma:SAVERM_942 or sma:SAVERM_943

23. R06482
   9 NADPH + 21 H+ + 7 Malonyl-CoA + Isobutyryl-CoA + 5 L-methylmalonyl-CoA ⇌ 6,8a-Seco-6,8a-deoxy-5-oxoavermectin ''2b'' aglycone + 5 H2O + 9 NADP + 13 CoA + 12 CO2  (cytosol)
   Genes: sma:SAVERM_942 or sma:SAVERM_943

24. R06480
   2-Methylbutyryl-CoA + 9 NADPH + 21 H+ + 7 Malonyl-CoA + 5 L-methylmalonyl-CoA ⇌ 6,8a-Seco-6,8a-deoxy-5-oxoavermectin ''2a'' aglycone + 5 H2O + 9 NADP + 13 CoA + 12 CO2  (cytosol)
   Genes: sma:SAVERM_942 or sma:SAVERM_943

25. R06481
   9 NADPH + 21 H+ + 7 Malonyl-CoA + 2-Methylbutyryl-CoA + 5 L-methylmalonyl-CoA ⇌ 6,8a-Seco-6,8a-deoxy-5-oxoavermectin ''1a'' aglycone + 6 H2O + 9 NADP + 13 CoA + 12 CO2  (cytosol)
   Genes: sma:SAVERM_942 or sma:SAVERM_943

26. rxn04323, EC 1.14.13.185
   YC-17 + NADPH + O2 + H+ → Neomethymycin + H2O + NADP  (cytosol)
   Genes: ag:AAC68886

27. rxn04324
   NADPH + O2 + H+ + YC-17 → Methymycin + H2O + NADP  (cytosol)
   Genes: ag:AAC68886

28. rxn04325
   Narbomycin + NADPH + O2 + H+ → Pikromycin + H2O + NADP  (cytosol)
   Genes: ag:AAC68886

29. S-Adenosyl-L-methionine:macrocin 3'''-O-methyltransferase, EC 2.1.1.101
   Macrocin + S-Adenosyl-L-methionine ⇌ Tylosin + S-Adenosyl-homocysteine + H+  (cytosol)
   Genes: ag:AAD41819

30. R06448
   7 NADPH + 15 H+ + 2 Malonyl-CoA + 5 L-methylmalonyl-CoA + Ethylmalonyl-CoA → Tylactone + 3 H2O + 7 NADP + 8 CoA + 8 CO2  (cytosol)
   Genes: ag:AAB66504

Subsystem: Biosynthesis of 12-, 14- and 16-membered macrolides